One subsystem of Generic genome-scale metabolic model of Homo sapiens (QuantitativeBiology/ai-hackathon-humangem), a genome-scale metabolic model of Homo sapiens: 59 reactions and 38 genes.

- H+ + linoleoyl-CoA + NADPH + O2 -> gamma-linolenoyl-CoA + 2 H2O + NADP+ in the cytosol. linoleoyl-CoA,ferrocytochrome b5:oxygen oxidoreductase (6,7 cis-dehydrogenating) (EC 1.14.19.3), encoded by FADS2 or FADS1 or FADS3.
- gamma-linolenoyl-CoA + H+ + malonyl-CoA -> 3-oxo-dihomo-gamma-linolenoyl-CoA + CO2 + CoA in the cytosol. very-long-chain 3-oxoacyl-CoA synthase (gamma-linolenoyl-CoA) (EC 2.3.1.199), encoded by ELOVL5 or ELOVL1 or ELOVL4 or ELOVL3 or ELOVL7 or ELOVL6 or ELOVL2. PMID 10970790, 10970790.
- 3-oxo-dihomo-gamma-linolenoyl-CoA + H+ + NADPH -> 3(S)-hydroxy-dihomo-gamma-linolenoyl-CoA + NADP+ in the cytosol. 3-oxo-dihomo-gamma-linolenoyl-CoA reduction, no gene assigned.
- 3(S)-hydroxy-dihomo-gamma-linolenoyl-CoA -> H2O + trans-2-cis,cis,cis-8,11,14-eicosatetraenoyl-CoA in the cytosol. 3(S)-hydroxy-dihomo-gamma... to trans-2-cis,cis,cis-8,11,14... conversion, no gene assigned.
- H+ + NADPH + trans-2-cis,cis,cis-8,11,14-eicosatetraenoyl-CoA -> dihomo-gamma-linolenoyl-CoA + NADP+ in the cytosol. very-long-chain enoyl-CoA reductase (EC 1.3.1.93), encoded by TECR or TECRL. PMID 10970790, 10970790.
- dihomo-gamma-linolenoyl-CoA + H+ + NADPH + O2 -> arachidonoyl-CoA + 2 H2O + NADP+ in the cytosol. fatty acid desaturase (dihomo-gamma-linolenoyl-CoA) (EC 1.14.19.-), encoded by FADS2 or FADS1 or FADS3.
- arachidonoyl-CoA + H+ + malonyl-CoA -> 3-oxo-docosa-7,10,13,16-all-cis-tetraenoyl-CoA + CO2 + CoA in the cytosol. very-long-chain 3-oxoacyl-CoA synthase (arachidonyl-CoA) (EC 2.3.1.199), encoded by ELOVL5 or ELOVL1 or ELOVL4 or ELOVL3 or ELOVL7 or ELOVL6 or ELOVL2. PMID 10970790, 10970790.
- 3-oxo-docosa-7,10,13,16-all-cis-tetraenoyl-CoA + H+ + NADPH -> 3(S)-hydroxy-docosa-7,10,13,16-all-cis-tetraenoyl-CoA + NADP+ in the cytosol. hydroxysteroid 17-beta dehydrogenase (EC 1.1.1.330), encoded by HSD17B12. PMID 10970790, 10970790.
- 3(S)-hydroxy-docosa-7,10,13,16-all-cis-tetraenoyl-CoA -> (2E,7Z,10Z,13Z,16Z)-docosapentaenoyl-CoA + H2O in the cytosol. very-long-chain (3R)-3-hydroxyacyl-CoA dehydratase (EC 4.2.1.134), encoded by HACD3 or HIGD2A or HACD1 or HACD4 or HACD2. PMID 10970790, 10970790.
- (2E,7Z,10Z,13Z,16Z)-docosapentaenoyl-CoA + H+ + NADPH -> (7Z,10Z,13Z,16Z)-docosatetraenoyl-CoA + NADP+ in the cytosol. (2E,7Z,10Z,13Z,16Z)-docosapentaenoyl-CoA reduction, no gene assigned.
- (7Z,10Z,13Z,16Z)-docosatetraenoyl-CoA + H+ + NADPH + O2 -> (4Z,7Z,10Z,13Z,16Z)-docosapentaenoyl-CoA + 2 H2O + NADP+ in the cytosol. (7Z,10Z,13Z,16Z)-docosatetraenoyl-CoA hydroxylation, no gene assigned.
- (7Z,10Z,13Z,16Z)-docosatetraenoyl-CoA + H+ + malonyl-CoA -> 3-oxo-tetracosa-9,12,15,18-all-cis-tetraenoyl-CoA + CO2 + CoA in the cytosol. very-long-chain 3-oxoacyl-CoA synthase ((7Z,10Z,13Z,16Z)-docosatetraenoyl-CoA) (EC 2.3.1.199), encoded by ELOVL5 or ELOVL1 or ELOVL4 or ELOVL3 or ELOVL7 or ELOVL6 or ELOVL2.
- 3-oxo-tetracosa-9,12,15,18-all-cis-tetraenoyl-CoA + H+ + NADPH -> 3(S)-hydroxy-tetracosa-12,15,18,21-all-cis-tetraenoyl-CoA + NADP+ in the cytosol. hydroxysteroid 17-beta dehydrogenase (EC 1.1.1.330), encoded by HSD17B12. PMID 10970790, 10970790.
- 3(S)-hydroxy-tetracosa-12,15,18,21-all-cis-tetraenoyl-CoA -> 2-trans-9,12,15,18-all-cis-tetracosapentaenoyl-CoA + H2O in the cytosol. very-long-chain (3R)-3-hydroxyacyl-CoA dehydratase (EC 4.2.1.134), encoded by HACD3 or HIGD2A or HACD1 or HACD4 or HACD2. PMID 10970790, 10970790.
- 2-trans-9,12,15,18-all-cis-tetracosapentaenoyl-CoA + H+ + NADPH -> (9Z,12Z,15Z,18Z)-tetracosatetraenoyl-CoA + NADP+ in the cytosol. very-long-chain enoyl-CoA reductase (EC 1.3.1.93), encoded by TECR or TECRL. PMID 10970790, 10970790, 10970790.
- (9Z,12Z,15Z,18Z)-tetracosatetraenoyl-CoA + H+ + NADPH + O2 -> (6Z,9Z,12Z,15Z,18Z)-tetracosapentaenoyl-CoA + 2 H2O + NADP+ in the cytosol. (9Z,12Z,15Z,18Z)-tetracosatetraenoyl-CoA hydroxylation, no gene assigned.
- dihomo-gamma-linolenoyl-CoA + H+ + malonyl-CoA -> 3-oxo-docosa-cis,cis,cis-10,13,16-trienoyl-CoA + CO2 + CoA in the cytosol. very-long-chain 3-oxoacyl-CoA synthase (dihomo-gamma-linolenoyl-CoA) (EC 2.3.1.199), encoded by ELOVL5 or ELOVL1 or ELOVL4 or ELOVL3 or ELOVL7 or ELOVL6 or ELOVL2. PMID 10970790, 10970790.
- 3-oxo-docosa-cis,cis,cis-10,13,16-trienoyl-CoA + H+ + NADPH -> 3(S)-hydroxy-10,13,16-all-cis-docosatrienoyl-CoA + NADP+ in the cytosol. hydroxysteroid 17-beta dehydrogenase (EC 1.1.1.330), encoded by HSD17B12. PMID 10970790, 10970790.
- 3(S)-hydroxy-10,13,16-all-cis-docosatrienoyl-CoA -> H2O + trans,cis,cis,cis-2,10,13,16-docosatetraenoyl-CoA in the cytosol. very-long-chain (3R)-3-hydroxyacyl-CoA dehydratase (EC 4.2.1.134), encoded by HACD3 or HIGD2A or HACD1 or HACD4 or HACD2. PMID 10970790, 10970790.
- H+ + NADPH + trans,cis,cis,cis-2,10,13,16-docosatetraenoyl-CoA -> 10,13,16-docosatrienoyl-CoA + NADP+ in the cytosol. very-long-chain enoyl-CoA reductase (EC 1.3.1.93), encoded by TECR or TECRL. PMID 10970790, 10970790.
- (6Z,9Z,12Z,15Z,18Z)-tetracosapentaenoyl-CoA + FAD -> FADH2 + trans-2-all-cis-6,9,12,15,18-tetracosahexaenoyl-CoA in the peroxisome. acyl-CoA oxidase ((6Z,9Z,12Z,15Z,18Z)-tetracosapentaenoyl-CoA) (EC 1.3.3.6), encoded by ACOX3 or ACOX1. PMID 11734209, 11734209.
- H2O + trans-2-all-cis-6,9,12,15,18-tetracosahexaenoyl-CoA -> 3(S)-hydroxy-tetracosa-6,9,12,15,18-all-cis-pentaenoyl-CoA in the peroxisome. enoyl-CoA hydratase (trans-2-all-cis-6,9,12,15,18-tetracosahexaenoyl-CoA) (EC 4.2.1.17), encoded by HADHA and EHHADH and ECI1 and ECI2. PMID 11734209, 11734209.
- 3(S)-hydroxy-tetracosa-6,9,12,15,18-all-cis-pentaenoyl-CoA + NAD+ -> 3-oxo-all-cis-6,9,12,15,18-tetracosapentaenoyl-CoA + H+ + NADH in the peroxisome. 3-hydroxyacyl-CoA dehydrogenase (3(S)-hydroxy-tetracosa...) (EC 1.1.1.35, 1.1.1.211), encoded by ACAA1 and EHHADH and HSD17B4. PMID 11734209, 11734209.
- 3-oxo-all-cis-6,9,12,15,18-tetracosapentaenoyl-CoA + CoA -> (4Z,7Z,10Z,13Z,16Z)-docosapentaenoyl-CoA + acetyl-CoA in the peroxisome. (4Z,7Z,10Z,13Z,16Z)-docosapentaenoyl-CoA:acetyl-CoA C-acyltransferase (EC 2.3.1.16), encoded by ACAA1 and MYO5B. PMID 11734209, 11734209.
- (4Z,7Z,10Z)-hexadecatrienoyl-CoA + acetyl-CoA <-> 3-oxo-(6Z,9Z,12Z)-octadecatrienoyl-CoA + CoA in the peroxisome. acetyl-CoA C-acyltransferase ((4Z,7Z,10Z)-hexadecatrienoyl-CoA) (EC 2.3.1.16), encoded by ACAA1 and MYO5B. PMID 10407780, 7775433.
- 3(S)-hydroxy-(6Z,9Z,12Z)-octadecatrienoyl-CoA + NAD+ <-> 3-oxo-(6Z,9Z,12Z)-octadecatrienoyl-CoA + H+ + NADH in the peroxisome. 3-hydroxyacyl-CoA dehydrogenase (3(S)-hydroxy-(6Z,9Z,12Z)-octadecatrienoyl-CoA) (EC 1.1.1.35, 1.1.1.211), encoded by ACAA1 and EHHADH and HSD17B4. PMID 10407780, 7775433.
- H+ + linoleoyl-CoA + malonyl-CoA -> 3-oxoeicosa-cis,cis-11,14-dienoyl-CoA + CO2 + CoA in the cytosol. very-long-chain 3-oxoacyl-CoA synthase (linoleoyl-CoA) (EC 2.3.1.199), encoded by ELOVL5 or ELOVL1 or ELOVL4 or ELOVL3 or ELOVL7 or ELOVL6 or ELOVL2. PMID 10970790, 10970790.
- 3-oxoeicosa-cis,cis-11,14-dienoyl-CoA + H+ + NADPH -> (3S)-hydroxy-eicosa-cis,cis-11,14-dienoyl-CoA + NADP+ in the cytosol. hydroxysteroid 17-beta dehydrogenase (3-oxoeicosa-cis,cis-11,14-dienoyl-CoA) (EC 1.1.1.330), encoded by HSD17B12. PMID 10970790, 10970790.
- (3S)-hydroxy-eicosa-cis,cis-11,14-dienoyl-CoA -> H2O + trans,cis,cis-2,11,14-eicosatrienoyl-CoA in the cytosol. very-long-chain (3R)-3-hydroxyacyl-CoA dehydratase (EC 4.2.1.134), encoded by HACD3 or HIGD2A or HACD1 or HACD4 or HACD2. PMID 10970790, 10970790.
- H+ + NADPH + trans,cis,cis-2,11,14-eicosatrienoyl-CoA -> (11Z,14Z)-eicosadienoyl-CoA + NADP+ in the cytosol. very-long-chain enoyl-CoA reductase (trans,cis,cis-2,11,14-eicosatrienoyl-CoA) (EC 1.3.1.93), encoded by TECR or TECRL. PMID 10970790, 10970790.
- (11Z,14Z)-eicosadienoyl-CoA + H+ + malonyl-CoA -> 3-oxodocasa-cis,cis-13,16-dienoyl-CoA + CO2 + CoA in the cytosol. very-long-chain 3-oxoacyl-CoA synthase ((11Z,14Z)-eicosadienoyl-CoA) (EC 2.3.1.199), encoded by ELOVL5 or ELOVL1 or ELOVL4 or ELOVL3 or ELOVL7 or ELOVL6 or ELOVL2. PMID 10970790, 10970790.
- 3-oxodocasa-cis,cis-13,16-dienoyl-CoA + H+ + NADPH -> (3S)-hydroxy-docasa-cis,cis-13,16-dienoyl-CoA + NADP+ in the cytosol. hydroxysteroid 17-beta dehydrogenase (3-oxodocasa-cis,cis-13,16-dienoyl-CoA) (EC 1.1.1.330), encoded by HSD17B12. PMID 10970790, 10970790.
- (3S)-hydroxy-docasa-cis,cis-13,16-dienoyl-CoA -> H2O + trans,cis,cis-2,13,16-docasatrienoyl-CoA in the cytosol. very-long-chain (3R)-3-hydroxyacyl-CoA dehydratase (EC 4.2.1.134), encoded by HACD3 or HIGD2A or HACD1 or HACD4 or HACD2. PMID 10970790, 10970790.
- H+ + NADPH + trans,cis,cis-2,13,16-docasatrienoyl-CoA -> (13Z,16Z)-docosadienoyl-CoA + NADP+ in the cytosol. very-long-chain enoyl-CoA reductase (trans,cis,cis-2,13,16-docasatrienoyl-CoA) (EC 1.3.1.93), encoded by TECR or TECRL. PMID 10970790, 10970790.
- arachidonoyl-CoA + FAD -> 2-trans-cis,cis,cis,cis-4,8,11,14-eicosapentaenoyl-CoA + FADH2 in the mitochondria. medium-chain acyl-CoA dehydrogenase (arachidonyl-CoA) (EC 1.3.8.7, 1.3.8.8, 1.3.8.9, 1.3.99.-), encoded by ACADVL or ACADL or ACADM or ACAD9. PMID 10407780, 7775433.
- 2-trans-cis,cis,cis,cis-4,8,11,14-eicosapentaenoyl-CoA -> trans-3-cis-5,8,11,14-eicosapentaenoyl-CoA in the mitochondria. enoyl-CoA delta isomerase (EC 5.3.3.8), encoded by ECI1 or ECI2. PMID 7775433, 10407780, 7775433, 10407780.
- 2-trans-cis,cis,cis,cis-4,8,11,14-eicosapentaenoyl-CoA + H+ + NADPH -> NADP+ + trans-3-cis-8,11,14-eicosatetraenoyl-CoA in the mitochondria. 2,4-dienoyl-CoA reductase (EC 1.3.1.34), encoded by DECR1. PMID 10407780, 7775433.
- trans-3-cis-8,11,14-eicosatetraenoyl-CoA -> trans-2-cis,cis,cis-8,11,14-eicosatetraenoyl-CoA in the mitochondria. Delta(3)-Delta(2)-enoyl-CoA isomerase (trans-3-cis-8,11,14-eicosatetraenoyl-CoA) (EC 5.3.3.8, 5.3.3.-), encoded by ECH1 or ECI1 or ECI2. PMID 10407780, 7775433.
- H2O + trans-2-cis,cis,cis-8,11,14-eicosatetraenoyl-CoA -> 3(S)-hydroxy-dihomo-gamma-linolenoyl-CoA in the mitochondria. hydroxyacyl-CoA dehydrogenase trifunctional multienzyme complex (EC 4.2.1.17), encoded by HADHA. PMID 7775433, 10407780, 10970790, 10970790.
- 3(S)-hydroxy-dihomo-gamma-linolenoyl-CoA + NAD+ -> 3-oxo-dihomo-gamma-linolenoyl-CoA + H+ + NADH in the mitochondria. 3-hydroxyacyl-CoA dehydrogenase (3(S)-hydroxy-dihomo-gamma-linolenoyl-CoA) (EC 1.1.1.35, 1.1.1.211), encoded by HSD17B10 and HADHA and HADH. PMID 7775433, 10407780, 10970790, 10970790.
- dihomo-gamma-linolenoyl-CoA + FAD -> FADH2 + trans-2-cis,cis,cis-8,11,14-eicosatetraenoyl-CoA in the mitochondria. medium-chain acyl-CoA dehydrogenase (dihomo-gamma-linolenoyl-CoA) (EC 1.3.8.7, 1.3.8.8, 1.3.8.9, 1.3.99.-), encoded by ACADVL or ACADL or ACADM or ACAD9.
- FAD + gamma-linolenoyl-CoA -> (2E,6Z,9Z,12Z)-octadecatetraenoyl-CoA + FADH2 in the mitochondria. medium-chain acyl-CoA dehydrogenase (gamma-linolenoyl-CoA) (EC 1.3.8.7, 1.3.8.8, 1.3.8.9, 1.3.99.-), encoded by ACADVL or ACADL or ACADM or ACAD9. PMID 10407780, 7775433.
- (2E,6Z,9Z,12Z)-octadecatetraenoyl-CoA + H2O -> 3(S)-hydroxy-(6Z,9Z,12Z)-octadecatrienoyl-CoA in the mitochondria. hydroxyacyl-CoA dehydrogenase trifunctional multienzyme complex (EC 4.2.1.17), encoded by HADHA. PMID 10407780, 7775433.
- 3(S)-hydroxy-(6Z,9Z,12Z)-octadecatrienoyl-CoA + NAD+ <-> 3-oxo-(6Z,9Z,12Z)-octadecatrienoyl-CoA + H+ + NADH in the mitochondria. 3-hydroxyacyl-CoA dehydrogenase (3(S)-hydroxy-(6Z,9Z,12Z)-octadecatrienoyl-CoA) (EC 1.1.1.35, 1.1.1.211), encoded by HSD17B10 and HADHA and HADH. PMID 10407780, 7775433.
- (4Z,7Z,10Z)-hexadecatrienoyl-CoA + acetyl-CoA <-> 3-oxo-(6Z,9Z,12Z)-octadecatrienoyl-CoA + CoA in the mitochondria. acetyl-CoA C-acyltransferase ((4Z,7Z,10Z)-hexadecatrienoyl-CoA) (EC 2.3.1.16, 1.1.1.211), encoded by HADHA and HADHB and ACAA2. PMID 10407780, 7775433.
- (4Z,7Z,10Z)-hexadecatrienoyl-CoA + O2 -> (2E,4Z,7Z,10Z)-hexadecatetraenoyl-CoA + H2O2 in the mitochondria. medium-chain acyl-CoA dehydrogenase ((4Z,7Z,10Z)-hexadecatrienoyl-CoA) (EC 1.3.8.7, 1.3.8.8, 1.3.8.9, 1.3.99.-), encoded by ACADVL or ACADL or ACADM or ACAD9. PMID 10407780, 7775433.
- (2E,4Z,7Z,10Z)-hexadecatetraenoyl-CoA + H+ + NADPH <-> (3Z,7Z,10Z)-hexadecatrienoyl-CoA + NADP+ in the mitochondria. 2,4-dienoyl-CoA reductase ((2E,4Z,7Z,10Z)-hexadecatetraenoyl-CoA) (EC 1.3.1.34), encoded by DECR1. PMID 10407780, 7775433.
- (3Z,7Z,10Z)-hexadecatrienoyl-CoA -> trans,cis,cis-2,7,10-hexadecatrienoyl-CoA in the mitochondria. Delta(3)-Delta(2)-enoyl-CoA isomerase ((3Z,7Z,10Z)-hexadecatrienoyl-CoA) (EC 5.3.3.8), encoded by ECI1 or ECI2. PMID 10407780, 7775433.
- arachidonoyl-CoA + FAD -> 2-trans-cis,cis,cis,cis-4,8,11,14-eicosapentaenoyl-CoA + FADH2 in the peroxisome. acyl-CoA oxidase (arachidonyl-CoA) (EC 1.3.3.6), encoded by ACOX3 or ACOX1. PMID 10407780, 7775433.
- 2-trans-cis,cis,cis,cis-4,8,11,14-eicosapentaenoyl-CoA -> trans-3-cis-5,8,11,14-eicosapentaenoyl-CoA in the peroxisome. Delta(3)-Delta(2)-enoyl-CoA isomerase (EC 5.3.3.8), encoded by HADHA and EHHADH and ECI1 and ECI2. PMID 7775433, 10407780, 7775433, 10407780.
- 2-trans-cis,cis,cis,cis-4,8,11,14-eicosapentaenoyl-CoA + H+ + NADPH -> NADP+ + trans-3-cis-8,11,14-eicosatetraenoyl-CoA in the peroxisome. 2,4-dienoyl-CoA reductase (EC 1.3.1.34), encoded by DECR2. PMID 10407780, 7775433.
- trans-3-cis-8,11,14-eicosatetraenoyl-CoA -> trans-2-cis,cis,cis-8,11,14-eicosatetraenoyl-CoA in the peroxisome. Delta(3)-Delta(2)-enoyl-CoA isomerase (trans-3-cis-8,11,14-eicosatetraenoyl-CoA) (EC 5.3.3.8), encoded by HADHA and EHHADH and ECI1 and ECI2. PMID 10407780, 7775433.
- H2O + trans-2-cis,cis,cis-8,11,14-eicosatetraenoyl-CoA -> 3(S)-hydroxy-dihomo-gamma-linolenoyl-CoA in the peroxisome. enoyl-CoA hydratase (trans-2-cis,cis,cis-8,11,14-eicosatetraenoyl-CoA) (EC 4.2.1.17), encoded by HADHA and EHHADH and ECI1 and ECI2. PMID 7775433, 10407780, 10970790, 10970790.
- 3(S)-hydroxy-dihomo-gamma-linolenoyl-CoA + NAD+ -> 3-oxo-dihomo-gamma-linolenoyl-CoA + H+ + NADH in the peroxisome. 3-hydroxyacyl-CoA dehydrogenase (3(S)-hydroxy-dihomo-gamma-linolenoyl-CoA) (EC 1.1.1.35, 1.1.1.211), encoded by ACAA1 and EHHADH and HSD17B4. PMID 7775433, 10407780, 10970790, 10970790.
- FAD + gamma-linolenoyl-CoA -> (2E,6Z,9Z,12Z)-octadecatetraenoyl-CoA + FADH2 in the peroxisome. acyl-CoA oxidase (gamma-linolenoyl-CoA) (EC 1.3.3.6), encoded by ACOX3 or ACOX1. PMID 10407780, 7775433.
- (2E,6Z,9Z,12Z)-octadecatetraenoyl-CoA + H2O -> 3(S)-hydroxy-(6Z,9Z,12Z)-octadecatrienoyl-CoA in the peroxisome. enoyl-CoA hydratase ((2E,6Z,9Z,12Z)-octadecatetraenoyl-CoA) (EC 4.2.1.17), encoded by HADHA and EHHADH and ECI1 and ECI2. PMID 10407780, 7775433.
- (4Z,7Z,10Z)-hexadecatrienoyl-CoA + FAD -> (2E,4Z,7Z,10Z)-hexadecatetraenoyl-CoA + FADH2 in the peroxisome. acyl-CoA oxidase ((4Z,7Z,10Z)-hexadecatrienoyl-CoA) (EC 1.3.3.6), encoded by ACOX3 or ACOX1. PMID 10407780, 7775433.
- (2E,4Z,7Z,10Z)-hexadecatetraenoyl-CoA + H+ + NADPH <-> (3Z,7Z,10Z)-hexadecatrienoyl-CoA + NADP+ in the peroxisome. 2,4-dienoyl-CoA reductase ((2E,4Z,7Z,10Z)-hexadecatetraenoyl-CoA) (EC 1.3.1.34), encoded by DECR2. PMID 10407780, 7775433.
- (3Z,7Z,10Z)-hexadecatrienoyl-CoA -> trans,cis,cis-2,7,10-hexadecatrienoyl-CoA in the peroxisome. Delta(3)-Delta(2)-enoyl-CoA isomerase ((3Z,7Z,10Z)-hexadecatrienoyl-CoA) (EC 5.3.3.8), encoded by HADHA and EHHADH and ECI1 and ECI2. PMID 10407780, 7775433.

Genes: FADS2, FADS1, FADS3, ELOVL5, ELOVL1, ELOVL4, ELOVL3, ELOVL7, ELOVL6, ELOVL2, TECR, TECRL, HSD17B12, HACD3, HIGD2A, HACD1, HACD4, HACD2, ACOX3, ACOX1, HADHA, EHHADH, ECI1, ECI2, ACAA1, HSD17B4, MYO5B, ACADVL, ACADL, ACADM, ACAD9, DECR1, ECH1, HSD17B10, HADH, HADHB, ACAA2, DECR2

Subsystem: Omega-6 fatty acid metabolism